L-isoleucine biosynthesis IV in Phocaeicola dorei DSM 17855
Subsystem of Generated by homology with MetaCyc database (JunGeng/Microbiota-D3), a genome-scale metabolic model of Phocaeicola dorei DSM 17855. It holds 3 reactions and 3 genes.

1. (S)-2-aceto-2-hydroxybutanoate synthase;acetohydroxybutanoate synthase;pyruvate:2-oxobutanoate acetaldehydetransferase (decarboxylating), EC 2.2.1.6
   2-oxobutanoate + H+ + pyruvate -> (S)-2-aceto-2-hydroxybutanoate + CO2  (system)
   Genes: ilvB
   Rhea 27655; KEGG R08648

2. 2-aceto-2-hydroxy-butanoate:NADP+ oxidoreductase (isomerizing);2-aceto-2-hydroxy-butanoate isomeroreductase, EC 1.1.1.383
   (S)-2-aceto-2-hydroxybutanoate + NADH-P-OR-NOP + H+ -> (R)-2,3-dihydroxy-3-methylpentanoate + NAD(P)+  (system)
   Genes: ilvC

3. 2,3-dihydroxy-3-methylvalerate hydro-lyase;(R)-2,3-dihydroxy-3-methylpentanoate dehydratase;dihydroxy-acid dehydratase, EC 4.2.1.9
   (R)-2,3-dihydroxy-3-methylpentanoate -> (S)-3-methyl-2-oxopentanoate + H2O  (system)
   Genes: ilvD
   Rhea 27695; KEGG R05070

Genes: ilvC, ilvD, ilvB